Tepidimicrobiaceae_MAG_04_testmultiplegenomes (TheMEMOLab/SalmonMicrobialGenomeAtlas_SMGA): Pyrimidine metabolism
Organism: an organism or community that the file does not name
52 reactions and 26 genes.
The model file names no subsystems; reactions are grouped by the subsystem or pathway that their identifiers have in BiGG, VMH, KEGG or MetaCyc, so a group may be only a fragment of its pathway.

reaction | equation | compartment | EC | gene rule | PMID
R_rxn00117: ATP UDP phosphotransferase | ATP + UDP => ADP + UTP | cytosol | 2.7.4.6 | unknown gene | -
R_rxn00368: UTP cytidine 5 phosphotransferase | UTP + Cytidine => H+ + UDP + CMP | cytosol | 2.7.1.48 | Tepidimicrobiaceae_MAG_04__testmultiplegenomes.RAST.CDS.688 | -
R_rxn00410: UTP ammonia ligase ADP forming | ATP + Ammonium + UTP => 2 H+ + ADP + Phosphate + CTP | cytosol | 6.3.4.2 | Tepidimicrobiaceae_MAG_04__testmultiplegenomes.RAST.CDS.706 | -
R_rxn00367: CTP diphosphohydrolase diphosphate forming | H2O + CTP => 2 H+ + Diphosphate + CMP | cytosol | 3.6.1.-, 3.6.1.65, 3.6.1.8 | Tepidimicrobiaceae_MAG_04__testmultiplegenomes.RAST.CDS.334 | -
R_rxn05235: 2 Deoxyuridine 5 triphosphate oxydized thioredoxin 2 oxidoreductase | CTP + Reduced thioredoxin => H2O + DCTP + Oxidized thioredoxin | cytosol | 1.17.4.2 | Tepidimicrobiaceae_MAG_04__testmultiplegenomes.RAST.CDS.857 | -
R_rxn01674: dCTP uridine 5 phosphotransferase | Uridine + DCTP <=> H+ + UMP + DCDP | cytosol | 2.7.1.48 | Tepidimicrobiaceae_MAG_04__testmultiplegenomes.RAST.CDS.578 or Tepidimicrobiaceae_MAG_04__testmultiplegenomes.RAST.CDS.688 | -
R_rxn01705: dCTP cytidine 5 phosphotransferase | Cytidine + DCTP <=> H+ + CMP + DCDP | cytosol | 2.7.1.48 | Tepidimicrobiaceae_MAG_04__testmultiplegenomes.RAST.CDS.578 or Tepidimicrobiaceae_MAG_04__testmultiplegenomes.RAST.CDS.688 | -
R_rxn00119: ATP UMP phosphotransferase | ATP + H+ + UMP <=> ADP + UDP | cytosol | 2.7.4.14, 2.7.4.22, 2.7.4.4 | Tepidimicrobiaceae_MAG_04__testmultiplegenomes.RAST.CDS.648 | -
R_rxn00708: Uridine 5 monophosphate phosphohydrolase | H2O + UMP => Phosphate + Uridine | cytosol | 3.1.3.5 | Tepidimicrobiaceae_MAG_04__testmultiplegenomes.RAST.CDS.440 | -
R_rxn00709: ATP uridine 5 phosphotransferase | ATP + Uridine => H+ + ADP + UMP | cytosol | 2.7.1.48 | Tepidimicrobiaceae_MAG_04__testmultiplegenomes.RAST.CDS.688 | -
R_rxn00715: ITP uridine 5 phosphotransferase | ITP + Uridine <=> H+ + UMP + IDP | cytosol | 2.7.1.48 | Tepidimicrobiaceae_MAG_04__testmultiplegenomes.RAST.CDS.688 | -
R_rxn00707: ITP cytidine 5 phosphotransferase | Cytidine + ITP <=> H+ + CMP + IDP | cytosol | 2.7.1.48 | Tepidimicrobiaceae_MAG_04__testmultiplegenomes.RAST.CDS.688 | -
R_rxn01129: dATP uridine 5 phosphotransferase | Uridine + DATP <=> H+ + UMP + DADP | cytosol | 2.7.1.48 | Tepidimicrobiaceae_MAG_04__testmultiplegenomes.RAST.CDS.578 or Tepidimicrobiaceae_MAG_04__testmultiplegenomes.RAST.CDS.688 | -
R_rxn01128: dATP cytidine 5 phosphotransferase | Cytidine + DATP <=> H+ + CMP + DADP | cytosol | 2.7.1.48 | Tepidimicrobiaceae_MAG_04__testmultiplegenomes.RAST.CDS.578 or Tepidimicrobiaceae_MAG_04__testmultiplegenomes.RAST.CDS.688 | -
R_rxn01370: dGTP uridine 5 phosphotransferase | Uridine + DGTP <=> H+ + UMP + DGDP | cytosol | 2.7.1.48 | Tepidimicrobiaceae_MAG_04__testmultiplegenomes.RAST.CDS.578 or Tepidimicrobiaceae_MAG_04__testmultiplegenomes.RAST.CDS.688 | -
R_rxn01510: dGTP cytidine 5 phosphotransferase | Cytidine + DGTP <=> H+ + CMP + DGDP | cytosol | 2.7.1.48 | Tepidimicrobiaceae_MAG_04__testmultiplegenomes.RAST.CDS.578 or Tepidimicrobiaceae_MAG_04__testmultiplegenomes.RAST.CDS.688 | -
R_rxn01679: dUTP uridine 5 phosphotransferase | Uridine + DUTP <=> H+ + UMP + DUDP | cytosol | 2.7.1.48 | Tepidimicrobiaceae_MAG_04__testmultiplegenomes.RAST.CDS.578 or Tepidimicrobiaceae_MAG_04__testmultiplegenomes.RAST.CDS.688 | -
R_rxn01517: ATP dUMP phosphotransferase | ATP + H+ + DUMP <=> ADP + DUDP | cytosol | 2.7.4.4, 2.7.4.9 | Tepidimicrobiaceae_MAG_04__testmultiplegenomes.RAST.CDS.1563 | -
R_rxn01706: dUTP cytidine 5 phosphotransferase | Cytidine + DUTP <=> H+ + CMP + DUDP | cytosol | 2.7.1.48 | Tepidimicrobiaceae_MAG_04__testmultiplegenomes.RAST.CDS.578 or Tepidimicrobiaceae_MAG_04__testmultiplegenomes.RAST.CDS.688 | -
R_rxn00712: UTP uridine 5 phosphotransferase | UTP + Uridine => H+ + UDP + UMP | cytosol | 2.7.1.48 | Tepidimicrobiaceae_MAG_04__testmultiplegenomes.RAST.CDS.578 or Tepidimicrobiaceae_MAG_04__testmultiplegenomes.RAST.CDS.688 | -
R_rxn00713: GTP uridine 5 phosphotransferase | GTP + Uridine => H+ + UMP + GDP | cytosol | 2.7.1.48 | Tepidimicrobiaceae_MAG_04__testmultiplegenomes.RAST.CDS.688 | -
R_rxn00797: Uridine ribohydrolase | H2O + Uridine <=> Uracil + D-Ribose | cytosol | 3.2.2.3, 3.2.2.8 | Tepidimicrobiaceae_MAG_04__testmultiplegenomes.RAST.CDS.1957 or Tepidimicrobiaceae_MAG_04__testmultiplegenomes.RAST.CDS.1280 | -
R_rxn01541: Cytidine ribohydrolase | H2O + Cytidine <=> Cytosine + D-Ribose | cytosol | 3.2.2.3, 3.2.2.8 | Tepidimicrobiaceae_MAG_04__testmultiplegenomes.RAST.CDS.1280 or Tepidimicrobiaceae_MAG_04__testmultiplegenomes.RAST.CDS.1957 | -
R_rxn00717: Cytosine aminohydrolase | H2O + H+ + Cytosine => Ammonium + Uracil | cytosol | 3.5.4.1 | Tepidimicrobiaceae_MAG_04__testmultiplegenomes.RAST.CDS.52 or Tepidimicrobiaceae_MAG_04__testmultiplegenomes.RAST.CDS.51 | -
R_rxn00711: UMP diphosphate phospho alpha D ribosyltransferase | 5-Phospho-alpha-D-ribose 1-diphosphate + Uracil => H+ + Diphosphate + UMP | cytosol | 2.4.2.9 | Tepidimicrobiaceae_MAG_04__testmultiplegenomes.RAST.CDS.347 and (Tepidimicrobiaceae_MAG_04__testmultiplegenomes.RAST.CDS.1101 or Tepidimicrobiaceae_MAG_04__testmultiplegenomes.RAST.CDS.637) | -
R_rxn00776: uracil hydro lyase adding D ribose 5 phosphatepseudouridine 5 phosphate forming | Uracil + Alpha-D-Ribose 5-phosphate => H2O + Pseudouridine 5 phosphate | cytosol | 3.2.-.-, 4.2.1.70 | Tepidimicrobiaceae_MAG_04__testmultiplegenomes.RAST.CDS.414 | -
R_rxn01366: Uridine phosphate alpha D ribosyltransferase | Phosphate + Uridine <=> Uracil + Alpha-D-Ribose 1-phosphate | cytosol | 2.4.2.2, 2.4.2.3 | Tepidimicrobiaceae_MAG_04__testmultiplegenomes.RAST.CDS.572 | -
R_rxn01648: Cytidine orthophosphate alpha D ribosyltransferase | Phosphate + Cytidine <=> Cytosine + Alpha-D-Ribose 1-phosphate | cytosol | 2.4.2.2 | Tepidimicrobiaceae_MAG_04__testmultiplegenomes.RAST.CDS.572 | -
R_rxn01799: deoxyuridine orthophosphate 2 deoxy D ribosyltransferase | Phosphate + Deoxyuridine <=> Uracil + 2-Deoxy-D-ribose 1-phosphate | cytosol | 2.4.2.1, 2.4.2.23, 2.4.2.3 | (Tepidimicrobiaceae_MAG_04__testmultiplegenomes.RAST.CDS.1254 or Tepidimicrobiaceae_MAG_04__testmultiplegenomes.RAST.CDS.1274) or Tepidimicrobiaceae_MAG_04__testmultiplegenomes.RAST.CDS.572 | -
R_rxn01146: thymidine phosphate deoxy alpha D ribosyltransferase | Phosphate + Thymidine <=> Thymine + 2-Deoxy-D-ribose 1-phosphate | cytosol | 2.4.2.2, 2.4.2.4 | Tepidimicrobiaceae_MAG_04__testmultiplegenomes.RAST.CDS.572 | -
R_rxn01516: dTTP uridine 5 phosphotransferase | Uridine + DTTP => H+ + UMP + DTDP | cytosol | 2.7.1.48 | Tepidimicrobiaceae_MAG_04__testmultiplegenomes.RAST.CDS.578 or Tepidimicrobiaceae_MAG_04__testmultiplegenomes.RAST.CDS.688 | -
R_rxn01512: ATP dTDP phosphotransferase | ATP + DTDP => ADP + DTTP | cytosol | 2.7.4.6 | unknown gene | -
R_rxn01515: dTTP cytidine 5 phosphotransferase | Cytidine + DTTP => H+ + CMP + DTDP | cytosol | 2.7.1.48 | Tepidimicrobiaceae_MAG_04__testmultiplegenomes.RAST.CDS.578 or Tepidimicrobiaceae_MAG_04__testmultiplegenomes.RAST.CDS.688 | -
R_rxn01513: ATP dTMP phosphotransferase | ATP + H+ + DTMP <=> ADP + DTDP | cytosol | 2.7.4.12, 2.7.4.13, 2.7.4.9 | Tepidimicrobiaceae_MAG_04__testmultiplegenomes.RAST.CDS.1563 | -
R_rxn05289: NADPH oxidized thioredoxin oxidoreductase | H+ + NADPH + Oxidized thioredoxin <=> NADP+ + Reduced thioredoxin | cytosol | 1.6.4.5, 1.8.1.9 | Tepidimicrobiaceae_MAG_04__testmultiplegenomes.RAST.CDS.1868 | -
R_rxn05236: 2 Deoxyuridine 5 triphosphate oxydized thioredoxin 2 oxidoreductase | UTP + Reduced thioredoxin => H2O + DUTP + Oxidized thioredoxin | cytosol | 1.17.4.2 | Tepidimicrobiaceae_MAG_04__testmultiplegenomes.RAST.CDS.857 | -
R_rxn01519: dUTP nucleotidohydrolase | H2O + DUTP => 2 H+ + Diphosphate + DUMP | cytosol | 3.6.1.19, 3.6.1.23 | Tepidimicrobiaceae_MAG_04__testmultiplegenomes.RAST.CDS.1606 | -
R_rxn01521: 2 Deoxyuridine 5 monophosphate phosphohydrolase | H2O + DUMP => Phosphate + Deoxyuridine | cytosol | 3.1.3.5 | Tepidimicrobiaceae_MAG_04__testmultiplegenomes.RAST.CDS.440 or Tepidimicrobiaceae_MAG_04__testmultiplegenomes.RAST.CDS.440 | -
R_rxn01518: ATP deoxyuridine 5 phosphotransferase | ATP + Deoxyuridine => H+ + ADP + DUMP | cytosol | 2.7.1.21 | Tepidimicrobiaceae_MAG_04__testmultiplegenomes.RAST.CDS.1566 | -
R_rxn00412: UTP L glutamine amido ligase ADP forming | ATP + H2O + UTP + L-Glutamine => 2 H+ + ADP + Phosphate + L-Glutamate + CTP | cytosol | 6.3.4.2 | Tepidimicrobiaceae_MAG_04__testmultiplegenomes.RAST.CDS.706 | -
R_rxn00463: Uridine triphosphate pyrophosphohydrolase | H2O + UTP => 2 H+ + Diphosphate + UMP | cytosol | 3.6.1.19, 3.6.1.8 | Tepidimicrobiaceae_MAG_04__testmultiplegenomes.RAST.CDS.334 | -
R_rxn00363: Cytidine 5 monophosphate phosphohydrolase | H2O + CMP => Phosphate + Cytidine | cytosol | 3.1.3.5, 3.1.3.91 | Tepidimicrobiaceae_MAG_04__testmultiplegenomes.RAST.CDS.440 | -
R_rxn00365: ATP cytidine 5 phosphotransferase | ATP + Cytidine => H+ + ADP + CMP | cytosol | 2.7.1.-, 2.7.1.213, 2.7.1.48 | Tepidimicrobiaceae_MAG_04__testmultiplegenomes.RAST.CDS.688 | -
R_rxn00369: GTP cytidine 5 phosphotransferase | GTP + Cytidine => H+ + GDP + CMP | cytosol | 2.7.1.-, 2.7.1.48 | Tepidimicrobiaceae_MAG_04__testmultiplegenomes.RAST.CDS.688 | -
R_rxn01368: Cytidine aminohydrolase | H2O + H+ + Cytidine => Ammonium + Uridine | cytosol | 3.5.4.5 | Tepidimicrobiaceae_MAG_04__testmultiplegenomes.RAST.CDS.1481 | -
R_rxn00714: P1 P4 bis5 uridyl tetraphosphate uridylohydrolase | H2O + up4g => H+ + UTP + UMP | cytosol | 3.6.1.17 | Tepidimicrobiaceae_MAG_04__testmultiplegenomes.RAST.CDS.1471 | -
R_rxn01025: 5 Methylcytosine aminohydrolase | H2O + H+ + 5mtc => Ammonium + Thymine | cytosol | 3.5.4.1 | Tepidimicrobiaceae_MAG_04__testmultiplegenomes.RAST.CDS.52 or Tepidimicrobiaceae_MAG_04__testmultiplegenomes.RAST.CDS.51 | -
R_rxn01217: dCMP aminohydrolase | H2O + H+ + DCMP => Ammonium + DUMP | cytosol | 3.5.4.12 | Tepidimicrobiaceae_MAG_04__testmultiplegenomes.RAST.CDS.987 or Tepidimicrobiaceae_MAG_04__testmultiplegenomes.RAST.CDS.936 | -
R_rxn01218: 2 Deoxycytidine 5 monophosphate phosphohydrolase | H2O + DCMP => Phosphate + Deoxycytidine | cytosol | 3.1.3.-, 3.1.3.5 | Tepidimicrobiaceae_MAG_04__testmultiplegenomes.RAST.CDS.440 | -
R_rxn01800: Deoxycytidine aminohydrolase | H2O + H+ + Deoxycytidine => Ammonium + Deoxyuridine | cytosol | 3.5.4.14, 3.5.4.5 | Tepidimicrobiaceae_MAG_04__testmultiplegenomes.RAST.CDS.1481 | -
R_rxn01143: ATP thymidine 5 phosphotransferase | ATP + Thymidine => H+ + ADP + DTMP | cytosol | 2.7.1.21 | Tepidimicrobiaceae_MAG_04__testmultiplegenomes.RAST.CDS.1566 | -
R_rxn01145: Thymidylate 5 phosphohydrolase | H2O + DTMP => Phosphate + Thymidine | cytosol | 3.1.3.35, 3.1.3.5 | Tepidimicrobiaceae_MAG_04__testmultiplegenomes.RAST.CDS.440 | -

Genes: Tepidimicrobiaceae_MAG_04__testmultiplegenomes.RAST.CDS.648, Tepidimicrobiaceae_MAG_04__testmultiplegenomes.RAST.CDS.440, Tepidimicrobiaceae_MAG_04__testmultiplegenomes.RAST.CDS.688, Tepidimicrobiaceae_MAG_04__testmultiplegenomes.RAST.CDS.334, Tepidimicrobiaceae_MAG_04__testmultiplegenomes.RAST.CDS.706, Tepidimicrobiaceae_MAG_04__testmultiplegenomes.RAST.CDS.347, Tepidimicrobiaceae_MAG_04__testmultiplegenomes.RAST.CDS.1101, Tepidimicrobiaceae_MAG_04__testmultiplegenomes.RAST.CDS.637, Tepidimicrobiaceae_MAG_04__testmultiplegenomes.RAST.CDS.578, Tepidimicrobiaceae_MAG_04__testmultiplegenomes.RAST.CDS.1471, Tepidimicrobiaceae_MAG_04__testmultiplegenomes.RAST.CDS.52, Tepidimicrobiaceae_MAG_04__testmultiplegenomes.RAST.CDS.51, Tepidimicrobiaceae_MAG_04__testmultiplegenomes.RAST.CDS.414, Tepidimicrobiaceae_MAG_04__testmultiplegenomes.RAST.CDS.1957, Tepidimicrobiaceae_MAG_04__testmultiplegenomes.RAST.CDS.1280, Tepidimicrobiaceae_MAG_04__testmultiplegenomes.RAST.CDS.1566, Tepidimicrobiaceae_MAG_04__testmultiplegenomes.RAST.CDS.572, Tepidimicrobiaceae_MAG_04__testmultiplegenomes.RAST.CDS.987, Tepidimicrobiaceae_MAG_04__testmultiplegenomes.RAST.CDS.936, Tepidimicrobiaceae_MAG_04__testmultiplegenomes.RAST.CDS.1481, Tepidimicrobiaceae_MAG_04__testmultiplegenomes.RAST.CDS.1563, Tepidimicrobiaceae_MAG_04__testmultiplegenomes.RAST.CDS.1606, Tepidimicrobiaceae_MAG_04__testmultiplegenomes.RAST.CDS.1254, Tepidimicrobiaceae_MAG_04__testmultiplegenomes.RAST.CDS.1274, Tepidimicrobiaceae_MAG_04__testmultiplegenomes.RAST.CDS.857, Tepidimicrobiaceae_MAG_04__testmultiplegenomes.RAST.CDS.1868